RA1 (SystemsBioinformatics/pub-data): Tyrosine metabolism
Organism: Pseudomonas putida KT2440
27 reactions and 24 genes.

- L-Tyrosine ⇌ CO2 + Tyramine in the system. L-tyrosine carboxy-lyase (tyramine-forming) (EC 4.1.1.25, 4.1.1.28), encoded by PP_2552.
- H2O + Oxygen + Tyramine → Ammonia + Hydrogen peroxide + 4-Hydroxyphenylacetaldehyde in the system. Tyramine:oxygen oxidoreductase(deaminating)(flavin-containing) (EC 1.4.3.4, 1.4.3.21, 1.4.9.2), encoded by PP_4983 or PP_4155.
- H2O + NAD+ + 4-Hydroxyphenylacetaldehyde ⇌ NADH + H+ + 4-Hydroxyphenylacetate in the system. 4-Hydroxyphenylacetaldehyde:NAD+ oxidoreductase (EC 1.2.1.5, 1.2.1.29, 1.2.1.53), encoded by PP_5120.
- H2O + NADP+ + 4-Hydroxyphenylacetaldehyde ⇌ NADPH + H+ + 4-Hydroxyphenylacetate in the system. 4-Hydroxyphenylacetaldehyde:NADP+ oxidoreductase (EC 1.2.1.5), encoded by PP_5120.
- 3,4-Dihydroxy-L-phenylalanine ⇌ CO2 + Dopamine in the system. 3,4-Dihydroxy-L-phenylalanine carboxy-lyase (EC 4.1.1.25, 4.1.1.28), encoded by PP_2552.
- H2O + Oxygen + Dopamine ⇌ Ammonia + Hydrogen peroxide + 3,4-Dihydroxyphenylacetaldehyde in the system. 4-(2-Aminoethyl)-1,2-benzenediol:oxygen oxidoreductase(deaminating)(flavin-containing) (EC 1.4.3.4, 1.4.3.21, 1.4.9.2), encoded by PP_4983 or PP_4155.
- H2O + NAD+ + 3,4-Dihydroxyphenylacetaldehyde ⇌ NADH + H+ + 3,4-Dihydroxyphenylacetate in the system. 3,4-Dihydroxyphenylacetaldehyde:NAD+ oxidoreductase (EC 1.2.1.5, 1.2.1.29), encoded by PP_5120.
- H2O + NADP+ + 3,4-Dihydroxyphenylacetaldehyde ⇌ NADPH + H+ + 3,4-Dihydroxyphenylacetate in the system. 3,4-Dihydroxyphenylacetaldehyde:NADP+ oxidoreductase (EC 1.2.1.5), encoded by PP_5120.
- Oxygen + Homogentisate ⇌ 4-Maleylacetoacetate in the system. Homogentisate:oxygen 1,2-oxidoreductase (decyclizing) (EC 1.13.11.5), encoded by PP_4621.
- 4-Maleylacetoacetate ⇌ 4-Fumarylacetoacetate in the system. 4-Maleylacetoacetate cis-trans-isomerase (EC 5.2.1.2), encoded by PP_4619.
- Fumarate + Acetoacetate ⇌ H2O + 4-Fumarylacetoacetate in the system. 4-fumarylacetoacetate fumarylhydrolase (EC 3.7.1.2), encoded by PP_4620 or PP_3205.
- H2O + Oxygen + L-Noradrenaline ⇌ Ammonia + Hydrogen peroxide + 3,4-Dihydroxymandelaldehyde in the system. 4-[(1R)-2-Amino-1-hydroxyethyl]-1,2-benzenediol:oxygen oxidoreductase(deaminating)(flavin-containing) (EC 1.4.3.4), encoded by PP_4983 or PP_4155.
- H2O + Oxygen + L-Adrenaline ⇌ Hydrogen peroxide + Methylamine + 3,4-Dihydroxymandelaldehyde in the system. 4-[(1R)-1-Hydroxy-2-(methylamino)ethyl]-1,2-benzenediol:oxygen oxidoreductase(deaminating)(flavin-containing) (EC 1.4.3.4), encoded by PP_4983 or PP_4155.
- H2O + Oxygen + L-Metanephrine ⇌ Hydrogen peroxide + Methylamine + 3-Methoxy-4-hydroxyphenylglycolaldehyde in the system. L-Metanephrine:oxygen oxidoreductase (deaminating) (flavin-containing) (EC 1.4.3.4), encoded by PP_4983 or PP_4155.
- H2O + NAD+ + 3-Methoxy-4-hydroxyphenylglycolaldehyde ⇌ NADH + H+ + 3-Methoxy-4-hydroxymandelate in the system. 3-Methoxy-4-hydroxyphenylglycolaldehyde:NAD+ oxidoreductase (EC 1.2.1.5), encoded by PP_5120.
- H2O + NADP+ + 3-Methoxy-4-hydroxyphenylglycolaldehyde ⇌ NADPH + H+ + 3-Methoxy-4-hydroxymandelate in the system. 3-Methoxy-4-hydroxyphenylglycolaldehyde:NADP+ oxidoreductase (EC 1.2.1.5), encoded by PP_5120.
- H2O + Oxygen + L-Normetanephrine ⇌ Ammonia + Hydrogen peroxide + 3-Methoxy-4-hydroxyphenylglycolaldehyde in the system. L-Normetanephrine:oxygen oxidoreductase (deaminating) (copper-containing) (EC 1.4.3.4), encoded by PP_4983 or PP_4155.
- NAD+ + 3,4-Dihydroxyphenylethyleneglycol ⇌ NADH + H+ + 3,4-Dihydroxymandelaldehyde in the system. 3,4-dihydroxyphenylethyleneglycol:NAD+ oxidoreductase (EC 1.1.1.1), encoded by PP_1616 or PP_3839 or PP_5210 or PP_2803 or PP_2682 or PP_2049 or PP_2426 or PP_4760.
- H2O + NAD+ + 3,4-Dihydroxymandelaldehyde ⇌ NADH + H+ + 3,4-Dihydroxymandelate in the system. 3,4-Dihydroxymandelaldehyde:NAD+ oxidoreductase (EC 1.2.1.5), encoded by PP_5120.
- H2O + NADP+ + 3,4-Dihydroxymandelaldehyde ⇌ NADPH + H+ + 3,4-Dihydroxymandelate in the system. 3,4-Dihydroxymandelaldehyde:NADP+ oxidoreductase (EC 1.2.1.5), encoded by PP_5120.
- Caffeoyl-CoA + 3-(3,4-Dihydroxyphenyl)lactate → CoA + Rosmarinate in the system. caffeoyl-CoA:3-(3,4-dihydroxyphenyl)lactate 2'-O-caffeoyltransferase (EC 2.3.1.140), encoded by PP_4006.
- Maleylpyruvate ⇌ 3-Fumarylpyruvate in the system. 3-Maleylpyruvate cis-trans-isomerase (EC 5.2.1.2, 5.2.1.4), encoded by PP_4619.
- H2O + 3-Fumarylpyruvate ⇌ Pyruvate + Fumarate in the system. 3-fumarylpyruvate fumarylhydrolase (EC 3.7.1.5, 3.7.1.20), encoded by PP_1709 or PP_5153.
- H2O + NAD+ + 2-Hydroxy-5-carboxymethylmuconate semialdehyde ⇌ NADH + H+ + 5-Carboxymethyl-2-hydroxymuconate in the system. 5-carboxymethyl-2-hydroxymuconic-semialdehyde:NAD+ oxidoreductase (EC 1.1.1.312, 1.2.1.60), encoded by PP_2487 or PP_3646 or PP_1948 or PP_5372 or PP_2694.
- H2O + Oxygen + 3-Methoxytyramine ⇌ Ammonia + Hydrogen peroxide + 3-Methoxy-4-hydroxyphenylacetaldehyde in the system. 3-Methoxytyramine:oxygen oxidoreductase (deaminating) (copper-containing) (EC 1.4.3.4), encoded by PP_4983 or PP_4155.
- H2O + NAD+ + 3-Methoxy-4-hydroxyphenylacetaldehyde ⇌ NADH + H+ + Homovanillate in the system. 3-Methoxy-4-hydroxyphenylacetaldehyde:NAD+ oxidoreductase (EC 1.2.1.5), encoded by PP_5120.
- H2O + NADP+ + 3-Methoxy-4-hydroxyphenylacetaldehyde ⇌ NADPH + H+ + Homovanillate in the system. 3-Methoxy-4-hydroxyphenylacetaldehyde:NADP+ oxidoreductase (EC 1.2.1.5), encoded by PP_5120.